Citric acid cycle in Rothia mucilaginosa DY-18
Subsystem of AGORA 1.03 Rothia mucilaginosa DY-18, a genome-scale metabolic model of Rothia mucilaginosa DY-18. It holds 15 reactions and 16 genes.

1. Citrate Lyase (CITL), EC 4.1.3.6
   Citrate → acetate + Oxaloacetate  (cytosol)
   Genes: g.2950.peg.102

2. (S)-Malate:FAD oxidoreductase (MALFADO)
   FAD + (S)-malate(2-) ⇌ FADH2 + Oxaloacetate  (cytosol)
   Genes: g.2950.peg.1076

3. ITP oxaloacetate carboxy lyase adding ITP phosphoenolpyruvate forming, irreversible (OAACLi)
   ITP(3-) + Oxaloacetate → CO2 + IDP(3-) + Phosphoenolpyruvate  (cytosol)
   Genes: g.2950.peg.1000

4. Oxaloacetate synthase, reversible (OAASr)
   Citrate + CoA + H+ ⇌ Acetyl-CoA + H2O + Oxaloacetate  (cytosol)
   Genes: g.2950.peg.1656

5. succinate dehyrdogenase (SUCD4)
   FADH2 + Ubiquinone-8 ⇌ FAD + Ubiquinol-8  (cytosol)
   Genes: (g.2950.peg.833 and g.2950.peg.540) or g.2950.peg.623 or g.2950.peg.502

6. fumarate reductase (FRD2)
   Fumarate + Menaquinol 8 → Menaquinone 8 + Succinate  (cytosol)
   Genes: 680646.3.peg.1419 and 680646.3.peg.1420 and 680646.3.peg.1421 and 680646.3.peg.1422

7. Malate dehydrogenase (menaquinone 8 as acceptor) (MDH3)
   (S)-malate(2-) + Menaquinone 8 → Menaquinol 8 + Oxaloacetate  (cytosol)
   Genes: 680646.3.peg.647

8. succinate dehydrogenase (irreversible) (menaquinone8) (SUCDimq)
   Menaquinone 8 + Succinate → Fumarate + Menaquinol 8  (cytosol)
   Genes: 680646.3.peg.1419 and 680646.3.peg.1420 and 680646.3.peg.1421 and 680646.3.peg.1422

9. fumarate reductase (FRD3), EC 1.3.99.1
   2-Demethylmenaquinol 8 + Fumarate → 2-Demethylmenaquinone 8 + Succinate  (cytosol)
   Genes: 680646.3.peg.1419 and 680646.3.peg.1420 and 680646.3.peg.1421 and 680646.3.peg.1422

10. succinate dehydrogenase (SUCD1), EC 1.3.5.1
   FAD + Succinate ⇌ FADH2 + Fumarate  (cytosol)
   Genes: g.2950.peg.623 or g.2950.peg.502 or (unknown gene and g.2950.peg.833 and g.2950.peg.540)

11. fumarate reductase (FRD7)
   Fumarate + Ubiquinol-8 → Ubiquinone-8 + Succinate  (cytosol)

12. succinate dehydrogenase (irreversible) (SUCDi)
   Ubiquinone-8 + Succinate → Fumarate + Ubiquinol-8  (cytosol)
   Genes: 680646.3.peg.1419 and 680646.3.peg.1420 and 680646.3.peg.1421 and 680646.3.peg.1422

13. Fumarase (FUM), EC 4.2.1.2
   Fumarate + H2O ⇌ (S)-malate(2-)  (cytosol)
   Genes: 680646.3.peg.1399

14. Malate dehydrogenase (ubiquinone 8 as acceptor) (MDH2)
   (S)-malate(2-) + Ubiquinone-8 → Oxaloacetate + Ubiquinol-8  (cytosol)
   Genes: 680646.3.peg.647

15. succinyl-CoA synthetase (ADP-forming) (SUCOAS), EC 6.2.1.5
   ATP + CoA + Succinate ⇌ ADP + phosphate + Succinyl-CoA  (cytosol)
   Genes: 680646.3.peg.231 or 680646.3.peg.232

Genes: g.2950.peg.102, 680646.3.peg.1419, 680646.3.peg.1420, 680646.3.peg.1421, 680646.3.peg.1422, 680646.3.peg.1399, g.2950.peg.1076, 680646.3.peg.647, g.2950.peg.1000, g.2950.peg.1656, g.2950.peg.623, g.2950.peg.502, g.2950.peg.833, g.2950.peg.540, 680646.3.peg.231, 680646.3.peg.232